Cardiolipin Biosynthesis CL(18:2(9Z,12Z)/20:3(11Z,14Z,17Z)/22:5(7Z,10Z,13Z,16Z,19Z)/16:0) (PW338202)

Organism: Mus musculus
Category: Metabolic
Propagated by homology from PW249955

Summary:
Cardiolipin (CL) is an important component of the inner mitochondrial membrane where it constitutes about 20% of the total lipid composition. It is essential for the optimal function of numerous enzymes that are involved in mitochondrial energy metabolism (Wikipedia). Cardiolipin biosynthesis occurs mainly in the mitochondria, but there also exists an alternative synthesis route for CDP-diacylglycerol that takes place in the endoplasmic reticulum. This second route may supplement this pathway. All membrane-localized enzymes are coloured dark green in the image. First, dihydroxyacetone phosphate (or glycerone phosphate) from glycolysis is used by the cytosolic enzyme glycerol-3-phosphate dehydrogenase [NAD(+)] to synthesize sn-glycerol 3-phosphate. Second, the mitochondrial outer membrane enzyme glycerol-3-phosphate acyltransferase esterifies an acyl-group to the sn-1 position of sn-glycerol 3-phosphate to form 1-acyl-sn-glycerol 3-phosphate (lysophosphatidic acid or LPA). Third, the enzyme 1-acyl-sn-glycerol-3-phosphate acyltransferase converts LPA into phosphatidic acid (PA or 1,2-diacyl-sn-glycerol 3-phosphate) by esterifying an acyl-group to the sn-2 position of the glycerol backbone. PA is then transferred to the inner mitochondrial membrane to continue cardiolipin synthesis. Fourth, magnesium-dependent phosphatidate cytidylyltransferase catalyzes the conversion of PA into CDP-diacylglycerol. Fifth, CDP-diacylglycerol--glycerol-3-phosphate 3-phosphatidyltransferase synthesizes phosphatidylglycerophosphate (PGP). Sixth, phosphatidylglycerophosphatase and protein-tyrosine phosphatase dephosphorylates PGP to form phosphatidylglycerol (PG). Last, cardiolipin synthase catalyzes the synthesis of cardiolipin by transferring a phosphatidyl group from a second CDP-diacylglycerol to PG. It requires a divalent metal cation cofactor.

Reactions among these elements:
1. Dihydroxyacetone phosphate + NADH => Glycerol 3-phosphate + NAD; catalyst: Glycerol-3-phosphate dehydrogenase [NAD(+)], cytoplasmic (Gpd1)
2. Linoleoyl-CoA + Glycerol 3-phosphate => Coenzyme A + LysoPA(18:2(9Z,12Z)/0:0); catalyst: Glycerol-3-phosphate acyltransferase (Gpam), glycerol-3-phosphate acyltransferase

Proteins:
Glycerol-3-phosphate dehydrogenase [NAD(+)], cytoplasmic (Gpd1, P13707); Glycerol-3-phosphate dehydrogenase [NAD(+)], cytoplasmic (Gpd1, Q5DTS5); 1-Acyl-sn-glycerol-3-phosphate acyltransferase epsilon (Agpat5, Q9D1E8); 1-acyl-sn-glycerol-3-phosphate acyltransferase epsilon (Agpat5, Q8CGN6); Phosphatidate cytidylyltransferase 2 (Cds2, Q99L43); Phosphatidate cytidylyltransferase 2 (Cds2, Q6NSU1); CDP-diacylglycerol--glycerol-3-phosphate 3-phosphatidyltransferase, mitochondrial (Pgs1, Q8BHF7); CDP-diacylglycerol--glycerol-3-phosphate 3-phosphatidyltransferase, mitochondrial (Pgs1, Q8R4R7); Phosphatidylglycerophosphatase and protein-tyrosine phosphatase 1 (Ptpmt1, Q66GT5); Phosphatidylglycerophosphatase and protein-tyrosine phosphatase 1 (Ptpmt1, Q9D622); Glycerol-3-phosphate acyltransferase; Cardiolipin synthase

Genes in the diagram:
Gpam, Crls1

Metabolites:
CDP-DG(22:5(7Z,10Z,13Z,16Z,19Z)/16:0); Coenzyme A; Cytidine monophosphate; Cytidine triphosphate; Dihydroxyacetone phosphate; Eicosatrienoyl-CoA; Glycerol 3-phosphate; Hydrogen Ion; Linoleoyl-CoA; LysoPA(18:2(9Z,12Z)/0:0); NAD; NADH; PG(16:0/16:0); Phosphate; Pyrophosphate; Water